Inositol catabolism in Staphylococcus aureus subsp. aureus MRSA252
Subsystem of Staphylococcus_aureus_subsp._aureus_MRSA252_SEED_model (yw595/SEED), a genome-scale metabolic model of Staphylococcus aureus subsp. aureus MRSA252. It holds 3 reactions and 1 gene.

- H2O + Inositol 3-phosphate → Phosphate + H+ + L-Inositol in the cytosol. 1D-myo-Inositol 3-phosphate phosphahydrolase (EC 3.1.3.25), encoded by peg.1012.
- H2O + Inositol 1-phosphate → Phosphate + H+ + L-Inositol in the cytosol. myo-Inositol 1-phosphate phosphahydrolase (EC 3.1.3.25), encoded by peg.1012.
- H2O + Inositol 4-phosphate → Phosphate + H+ + L-Inositol in the cytosol. myo-Inositol 4-phosphate phosphahydrolase (EC 3.1.3.25), encoded by peg.1012.